D-Alanine metabolism in Amycolatopsis benzoatilytica AK 16/65
Subsystem of 1089544.3 (emmamglass/ProbioticsAndWomensHealth), a genome-scale metabolic model of Amycolatopsis benzoatilytica AK 16/65. It holds 3 reactions and 9 genes.
The model file names no subsystems; reactions are grouped by the subsystem or pathway that their identifiers have in BiGG, VMH, KEGG or MetaCyc, so a group may be only a fragment of its pathway.
Gene identifiers with a prefix, such as noo:FE634_07185, appear to be sequence matches in KEGG and can belong to other species.

reaction | equation | compartment | EC | gene rule | PMID
ALAR | L-Alanine ⇌ D-Alanine | cytosol | 5.1.1.1 | noo:FE634_07185 or coa:DR71_1499 or rrs:RoseRS_2559 or amyc:CU254_02255 | -
D-Alanine:poly(ribitol phosphate) ligase (AMP-forming) | D-Alanine + (Ribitol phosphate)n + ATP ⇌ O-D-Alanyl-poly(ribitol phosphate) + PPi + AMP + H+ | cytosol | 6.1.1.13 | mcab:HXZ27_18765 or pms:KNP414_04479 | -
ALAALAr | ATP + 2 D-Alanine → Ala-Ala + ADP + Phosphate + H+ | cytosol | 6.3.2.4 | amyc:CU254_07105 or amyc:CU254_39235 or led:BBK82_32735 | -

Genes: mcab:HXZ27_18765, pms:KNP414_04479, amyc:CU254_07105, amyc:CU254_39235, led:BBK82_32735, noo:FE634_07185, coa:DR71_1499, rrs:RoseRS_2559, amyc:CU254_02255